Biosynthesis of various plant secondary metabolites - Sporosarcina sp. FA9
KEGG pathway spoq00999
Organism: Sporosarcina sp. FA9 (Prokaryotes > Bacteria > Bacilli > Sporosarcina)
Projected from a reference pathway through KEGG orthologs, so not all of it need apply to this organism.
Only part of this genome's gene assignments is listed here.
Class: Metabolism > Biosynthesis of other secondary metabolites

Reactions:
* L-Methionine => S-Adenosyl-L-methionine. Orthophosphate + Diphosphate + S-Adenosyl-L-methionine <=> ATP + L-Methionine + H2O (R00177, EC 2.5.1.6). Catalysed by S-adenosylmethionine synthetase: metK (ACP8HH_13325).
